# Cardiolipin Biosynthesis CL(a-13:0/i-21:0/a-25:0/i-20:0) (SMP0048259, PW049165)

Organism: Homo sapiens
Category: Disease

## Reactions
1. NADH + Dihydroxyacetone phosphate + Hydrogen Ion => NAD + Glycerol 3-phosphate; enzyme: Glycerol-3-phosphate dehydrogenase [NAD(+)], cytoplasmic (GPD1)
2. Anteisotridecanoyl-CoA + Glycerol 3-phosphate => Coenzyme A + LPA(a-13:0/0:0); enzyme: Glycerol-3-phosphate acyltransferase 1, mitochondrial (GPAM)
3. Isoheneicosanoyl-CoA + LPA(a-13:0/0:0) => Coenzyme A + PA(a-13:0/i-21:0); enzyme: 1-acyl-sn-glycerol-3-phosphate acyltransferase epsilon (AGPAT5)
4. Cytidine triphosphate + PA(a-13:0/i-21:0) => CDP-DG(a-13:0/i-21:0) + Pyrophosphate; enzyme: Phosphatidate cytidylyltransferase 2 (CDS2); EC 2.7.7.41
5. CDP-DG(a-13:0/i-21:0) + Glycerol 3-phosphate => Cytidine monophosphate + PGP(a-13:0/i-21:0); enzyme: CDP-diacylglycerol--glycerol-3-phosphate 3-phosphatidyltransferase, mitochondrial (PGS1); EC 2.7.8.5
6. PGP(a-13:0/i-21:0) + Water => PG(a-13:0/i-21:0) + Phosphate; enzyme: Phosphatidylglycerophosphatase and protein-tyrosine phosphatase 1 (PTPMT1)
7. PG(a-13:0/i-21:0) + CDP-DG(a-25:0/i-20:0) => Cytidine monophosphate + CL(a-13:0/i-21:0/a-25:0/i-20:0); enzyme: Cardiolipin synthase (CRLS1)

## Linked pathways
Glycolysis via Dihydroxyacetone phosphate

## Proteins
Phosphatidate cytidylyltransferase 2 (CDS2, O95674); Cardiolipin synthase (CRLS1, Q9UJA2); CDP-diacylglycerol--glycerol-3-phosphate 3-phosphatidyltransferase, mitochondrial (PGS1, Q32NB8); Glycerol-3-phosphate acyltransferase 1, mitochondrial (GPAM, Q9HCL2); Glycerol-3-phosphate dehydrogenase [NAD(+)], cytoplasmic (GPD1, P21695); Phosphatidylglycerophosphatase and protein-tyrosine phosphatase 1 (PTPMT1, Q8WUK0); 1-acyl-sn-glycerol-3-phosphate acyltransferase epsilon (AGPAT5, Q9NUQ2)

## Metabolites
Anteisotridecanoyl-CoA; CDP-DG(a-13:0/i-21:0); CDP-DG(a-25:0/i-20:0); CL(a-13:0/i-21:0/a-25:0/i-20:0); Coenzyme A; Cytidine monophosphate; Cytidine triphosphate; Dihydroxyacetone phosphate; Glycerol 3-phosphate; Hydrogen Ion; Isoheneicosanoyl-CoA; LPA(a-13:0/0:0); NAD; NADH; PA(a-13:0/i-21:0); PG(a-13:0/i-21:0); PGP(a-13:0/i-21:0); Phosphate; Pyrophosphate; Water

## Summary
Cardiolipin (CL) is an important component of the inner mitochondrial membrane where it constitutes about 20% of the total lipid composition. It is essential for the optimal function of numerous enzymes that are involved in mitochondrial energy metabolism. (Wikipedia) Cardiolipin biosynthesis occurs mainly in the mitochondria, but there also exists an alternative synthesis route for CDP-diacylglycerol that takes place in the endoplasmic reticulum. This second route may supplement this pathway. All membrane-localized enzymes are coloured dark green in the image. First, dihydroxyacetone phosphate (or glycerone phosphate) from glycolysis is used by the cytosolic enzyme glycerol-3-phosphate dehydrogenase [NAD(+)] to synthesize sn-glycerol 3-phosphate. Second, the mitochondrial outer membrane enzyme glycerol-3-phosphate acyltransferase esterifies an acyl-group to the sn-1 position of sn-glycerol 3-phosphate to form 1-acyl-sn-glycerol 3-phosphate (lysophosphatidic acid or LPA). Third, the enzyme 1-acyl-sn-glycerol-3-phosphate acyltransferase converts LPA into phosphatidic acid (PA or 1,2-diacyl-sn-glycerol 3-phosphate) by esterifying an acyl-group to the sn-2 position of the glycerol backbone. PA is then transferred to the inner mitochondrial membrane to continue cardiolipin synthesis. Fourth, magnesium-dependent phosphatidate cytidylyltransferase catalyzes the conversion of PA into CDP-diacylglycerol. Fifth, CDP-diacylglycerol--glycerol-3-phosphate 3-phosphatidyltransferase synthesizes phosphatidylglycerophosphate (PGP). Sixth, phosphatidylglycerophosphatase and protein-tyrosine phosphatase dephosphorylates PGP to form phosphatidylglycerol (PG). Last, cardiolipin synthase catalyzes the synthesis of cardiolipin by transferring a phosphatidyl group from a second CDP-diacylglycerol to PG. It requires a divalent metal cation cofactor. Newly synthesized cardiolipins undergo remodeling, a process carried out by the enzyme tafazzin. A mutated tafazzin gene disrupts this post-synthetic remodeling and causes Barth syndrome (BTHS), an X-linked human disease (PMID: 16973164). BTHS patients seem to lack acyl specificity and consequently, many potential cardiolipin species can exist (PMID: 16226238).

## References
PMID 16678169, PMID 21173190, PMID 22409430, PMID 18238778, PMID 16460752, PMID 24549054, PMID 7772607, PMID 14702039, PMID 17974005